Path2Models BMID000000141035: Tyrosine metabolism
Organism: Helicobacter pylori ELS37
3 reactions and 1 gene.
The model assigns no subsystems; reactions are grouped by the KEGG pathway of their KEGG reaction, so a group may be only a fragment of its pathway. Arrows are two-way because the pipeline did not curate directions.

1. L-tyrosine:2-oxoglutarate aminotransferase, EC 2.6.1.1, 2.6.1.5, 2.6.1.57, 2.6.1.9
   2-oxoglutarate + L-tyrosine zwitterion <-> 3-(4-hydroxyphenyl)pyruvate + L-glutamate  (intracellular)
   Genes: HPELS_03175

2. L-Tyrosine:oxygen oxidoreductase (deaminating), EC 1.4.3.2
   H(+) + H2O + dioxygen + L-tyrosine zwitterion <-> H(+) + NH4(+) + 3-(4-hydroxyphenyl)pyruvate + hydrogen peroxide  (intracellular)
   Genes: HPELS_03175

3. L-tyrosine:pyruvate aminotransferase, EC 2.6.1.58
   pyruvate + L-tyrosine zwitterion <-> 3-(4-hydroxyphenyl)pyruvate + L-alanine zwitterion  (intracellular)
   Genes: HPELS_03175